Triacylglycerol Degradation TG(20:1(11Z)/20:0/22:0) (SMP0013711, PW014575)

Organism: Arabidopsis thaliana
Category: Metabolite Pathway / Metabolic

Summary
In higher plants, the primary seed storage reserve is triacylglycerol rather than carbohydrates. Thus, triacylglycerol degradation is an important pathway from which plants obtain energy for growth. First, triacylglycerol lipase, an enzyme localized to the oil body (storage vacuole) membrane, catalyzes the conversion of a triglyceride into a 1,2-diglyceride. Second, the predicted enzyme diglyceride lipase (coloured orange in the image) is theorized to catalyze the conversion of a 1,2-diglyceride iinto a 2-acylglycerol. Third, a 2-acylglycerol is spontaneously converted into a 1-monoglyceride. Fourth, acylhydrolase catalyzes the conversion of a 1-monoglyceride into glycerol. Fifth, glycerol kinase catalyzes the conversion of glycerol into glycerol 3-phosphate. Sixth, glycerol-3-phosphate dehydrogenase (coloured dark green in the image), localized to the mitochondrial inner membrane, catalyzes the conversion of glycerol 3-phosphate into glycerone phosphate.

Steps
1. Water + TG(20:1(11Z)/20:0/22:0) => Hydrogen Ion + Behenic acid + DG(20:1(11Z)/20:0/0:0); enzyme: triacylglycerol lipase (SDP1); EC 3.1.1.3
2. Water + DG(20:1(11Z)/20:0/0:0) => MG(0:0/20:0/0:0) + Hydrogen Ion + 11Z-Eicosenoic acid; enzyme: diglyceride lipase (?); EC 3.1.1.34/3.1.1.79
3. MG(0:0/20:0/0:0) => MG(20:0/0:0/0:0); spontaneous
4. Water + MG(20:0/0:0/0:0) => Glycerol + Arachidic acid + Hydrogen Ion; enzyme: acylhydrolase (DSEL); EC 3.1.1.23
5. Glycerol + Adenosine triphosphate <=> Adenosine diphosphate + Hydrogen Ion + Glycerol 3-phosphate; enzyme: glycerol kinase (NHO1); EC 2.7.1.30
6. Transport: Glycerol 3-phosphate [Cytosol] => Glycerol 3-phosphate [Mitochondrial Inner Membrane]; transporter: glycerol 3-phosphate transporter (?)
7. Glycerol 3-phosphate + an electron-transfer quinone => Glycerone phosphate + electron-transfer quinol; enzyme: glycerol-3-phosphate dehydrogenase (SDP6); EC 1.1.5.3

Linked pathways
diacylglycerol and triacylglycerol biosynthesis via TG(20:1(11Z)/20:0/22:0)

Proteins
glycerol kinase (NHO1, Q9M8L4); acylhydrolase (DSEL, O49523); glycerol 3-phosphate transporter (?, Z0Z000); glycerol-3-phosphate dehydrogenase (SDP6, Q9SS48); diglyceride lipase (?, Z0Z000); triacylglycerol lipase (SDP1, Q9LZA6)

Metabolites
11Z-Eicosenoic acid; Adenosine diphosphate; Adenosine triphosphate; Arachidic acid; Behenic acid; DG(20:1(11Z)/20:0/0:0); Glycerol; Glycerol 3-phosphate; Glycerone phosphate; Hydrogen Ion; MG(0:0/20:0/0:0); MG(20:0/0:0/0:0); TG(20:1(11Z)/20:0/22:0); Water; an electron-transfer quinone; electron-transfer quinol

References
PMID 22303259, PMID 21477884, PMID 14756771, PMID 12586344, PMID 11130712, PMID 27862469, PMID 11130713